Glycosylphosphatidylinositol (GPI)-anchor biosynthesis in Homo sapiens
Subsystem of blankName (saracardoso/Metabolic_Models), a genome-scale metabolic model of Homo sapiens. It holds 29 reactions and 25 genes.

1. MAR08379, EC 2.4.1.198
   PI pool + UDP-N-acetylglucosamine -> H+ + N-acetyl-D-glucosaminylphosphatidylinositol + UDP  (cytosol)
   Genes: (PIGQ and PIGH and PIGC and PIGA) or HERC3 or PYURF or PIGP or PIGY

2. MAR08380, EC 3.5.1.89
   H2O + N-acetyl-D-glucosaminylphosphatidylinositol -> 6-(alpha-D-glucosaminyl)-1-phosphatidyl-1D-myo-inositol + acetate  (cytosol)
   Genes: PIGL

3. MAR08381, EC 2.3.-.-
   6-(alpha-D-glucosaminyl)-1-phosphatidyl-1D-myo-inositol + palmitoyl-CoA -> CoA + glucosaminyl-acylphosphatidylinositol  (cytosol)
   Genes: PIGW

4. MAR07185, EC 2.4.1.198
   PI pool + UDP-N-acetylglucosamine -> H+ + N-acetyl-D-glucosaminylphosphatidylinositol + UDP  (endoplasmic reticulum)
   Genes: (PIGQ and PIGH and PIGC and PIGA) or HERC3 or PYURF or PIGP or PIGY Closed in the default model.

5. MAR07186, EC 3.5.1.89
   H2O + N-acetyl-D-glucosaminylphosphatidylinositol -> 6-(alpha-D-glucosaminyl)-1-phosphatidyl-1D-myo-inositol + acetate  (endoplasmic reticulum)
   Genes: PIGL Closed in the default model.

6. MAR07187, EC 2.3.-.-
   6-(alpha-D-glucosaminyl)-1-phosphatidyl-1D-myo-inositol + palmitoyl-CoA -> CoA + glucosaminyl-acylphosphatidylinositol  (endoplasmic reticulum)
   Genes: PIGW Closed in the default model.

7. MAR08383, EC 2.4.1.-
   dolichyl-phosphate-D-mannose + glucosaminyl-acylphosphatidylinositol -> dolichyl-phosphate + H+ + mgacpail heparan sulfate  (endoplasmic reticulum)
   Genes: PIGM and PIGX

8. MAR08384, EC 2.4.1.-
   dolichyl-phosphate-D-mannose + mgacpail heparan sulfate -> dolichyl-phosphate + H+ + m2gacpail heparan sulfate  (endoplasmic reticulum)
   Genes: PIGV

9. MAR08385, EC 2.4.1.-
   dolichyl-phosphate-D-mannose + m2gacpail heparan sulfate -> dolichyl-phosphate + H+ + m3gacpail heparan sulfate  (endoplasmic reticulum)
   Genes: PIGB

10. MAR08393
   m3gacpail heparan sulfate + PE-LD pool -> 1,2-diacylglycerol-LD-PE pool + em3gacpail heparan sulfate  (endoplasmic reticulum)
   Genes: PIGF or PIGO or PIGG

11. MAR08395
   em3gacpail heparan sulfate + PE-LD pool -> 1,2-diacylglycerol-LD-PE pool + emem2gacpail heparan sulfate  (endoplasmic reticulum)
   Genes: PIGF or PIGG Closed in the default model.

12. MAR08399, EC 2.7.-.-
   emem2gacpail heparan sulfate + PE-LD pool -> 1,2-diacylglycerol-LD-PE pool + gpi heparan sulfate  (endoplasmic reticulum)
   Genes: PIGN Closed in the default model.

13. MAR08404
   glycophosphatidylinositol-(GPI)-anchored-protein-precursor + gpi heparan sulfate -> gpi_prot heparan sulfate + gpi_sig  (endoplasmic reticulum)
   Genes: PIGS and PIGU and PIGT and PIGK and GPAA1

14. MAR08405, EC 3.1.-.-
   gpi_prot heparan sulfate + H2O -> dgpi_prot heparan sulfate + H+ + palmitate  (endoplasmic reticulum)
   Genes: PGAP1

15. MAR08397, EC 2.7.-.-
   em3gacpail heparan sulfate + PE-LD pool -> 1,2-diacylglycerol-LD-PE pool + em2emgacpail heparan sulfate  (endoplasmic reticulum)
   Genes: PIGN

16. MAR08390, EC 2.4.1.-
   dolichyl-phosphate-D-mannose + em2emgacpail heparan sulfate -> dolichyl-phosphate + H+ + mem2emgacpail heparan sulfate  (endoplasmic reticulum)
   Genes: PIGZ

17. MAR08407
   glycophosphatidylinositol-(GPI)-anchored-protein-precursor + mem2emgacpail heparan sulfate -> gpi_sig + mem2emgacpail_prot heparan sulfate  (endoplasmic reticulum)
   Genes: PIGS and PIGU and PIGT and PIGK and GPAA1

18. MAR08398
   em2emgacpail heparan sulfate + PE-LD pool -> 1,2-diacylglycerol-LD-PE pool + gpi heparan sulfate  (endoplasmic reticulum)
   Genes: PIGF or PIGG

19. MAR08402
   em2emgacpail heparan sulfate + glycophosphatidylinositol-(GPI)-anchored-protein-precursor -> em2emgacpail_prot heparan sulfate + gpi_sig  (endoplasmic reticulum)
   Genes: PIGS and PIGU and PIGT and PIGK and GPAA1

20. MAR08403, EC 3.1.-.-
   em2emgacpail_prot heparan sulfate + H2O -> dem2emgacpail_prot heparan sulfate + H+ + palmitate  (endoplasmic reticulum)
   Genes: PGAP1

21. MAR08394, EC 2.7.-.-
   m3gacpail heparan sulfate + PE-LD pool -> 1,2-diacylglycerol-LD-PE pool + m2emgacpail heparan sulfate  (endoplasmic reticulum)
   Genes: PIGN Closed in the default model.

22. MAR08389, EC 2.4.1.-
   dolichyl-phosphate-D-mannose + m2emgacpail heparan sulfate -> dolichyl-phosphate + H+ + m3emgacpail heparan sulfate  (endoplasmic reticulum)
   Genes: PIGZ Closed in the default model.

23. MAR08401
   m3emgacpail heparan sulfate + PE-LD pool -> 1,2-diacylglycerol-LD-PE pool + mem2emgacpail heparan sulfate  (endoplasmic reticulum)
   Genes: PIGF or PIGO or PIGG Closed in the default model.

24. MAR08396
   m2emgacpail heparan sulfate + PE-LD pool -> 1,2-diacylglycerol-LD-PE pool + em2emgacpail heparan sulfate  (endoplasmic reticulum)
   Genes: PIGF or PIGO or PIGG Closed in the default model.

25. MAR08406
   glycophosphatidylinositol-(GPI)-anchored-protein-precursor + m3gacpail heparan sulfate -> gpi_sig + m3gacpail_prot heparan sulfate  (endoplasmic reticulum)
   Genes: PIGS and PIGU and PIGT and PIGK and GPAA1

26. MAR08392, EC 2.7.-.-
   m2gacpail heparan sulfate + PE-LD pool -> 1,2-diacylglycerol-LD-PE pool + memgacpail heparan sulfate  (endoplasmic reticulum)
   Genes: PIGN Closed in the default model.

27. MAR08388, EC 2.4.1.-
   dolichyl-phosphate-D-mannose + memgacpail heparan sulfate -> dolichyl-phosphate + H+ + m2emgacpail heparan sulfate  (endoplasmic reticulum)
   Genes: PIGB Closed in the default model.

28. MAR08391, EC 2.7.-.-
   mgacpail heparan sulfate + PE-LD pool -> 1,2-diacylglycerol-LD-PE pool + emgacpail heparan sulfate  (endoplasmic reticulum)
   Genes: PIGN Closed in the default model.

29. MAR08387, EC 2.4.1.-
   dolichyl-phosphate-D-mannose + emgacpail heparan sulfate -> dolichyl-phosphate + H+ + memgacpail heparan sulfate  (endoplasmic reticulum)
   Genes: PIGV Closed in the default model.